One subsystem of blankName (saracardoso/Metabolic_Models), a genome-scale metabolic model of Homo sapiens: 73 reactions and 92 genes.

1. MAR01644, EC 4.2.1.107
   3alpha,7alpha,12alpha-trihydroxy-5beta-cholest-24-enoyl-CoA + H2O => (24R,25R)3alpha,7alpha,12alpha,24-tetrahydroxy-5beta-cholestanoyl-CoA  (mitochondria)
   Genes: ACAA1 and EHHADH and HSD17B4
   Evidence: PMID 10709654

2. MAR01651, EC 1.1.1.35, 1.1.1.211
   (24R,25R)3alpha,7alpha,12alpha,24-tetrahydroxy-5beta-cholestanoyl-CoA + NAD+ <=> 3alpha,7alpha,12alpha-trihydroxy-5beta-24-oxocholestanoyl-CoA + H+ + NADH  (mitochondria)
   Genes: HSD17B10 and HADHA and HADH
   Evidence: PMID 10709654

3. MAR01920, EC 3.1.6.2
   cholesterol-sulfate + H2O => cholesterol + H+ + sulfate  (cytosol)
   Genes: STS
   Evidence: PMID 1606923, 10049998 Closed in the default model.

4. MAR01924
   cholesterol + STAR => cholesterol-STAR  (cytosol)
   Genes: STARD7 or STARD8 or STARD13 or STAR or STARD9 or STARD4 or STARD5 or STARD6 or STARD10
   Evidence: PMID 15897605 Closed in the default model.

5. MAR01926
   cholesterol-STAR => cholesterol + STAR  (mitochondria)
   Evidence: PMID 16973755 Closed in the default model.

6. MAR01927, EC 1.14.13.-
   cholesterol + H+ + NADPH + O2 => 22beta-hydroxycholesterol + H2O + NADP+  (mitochondria)
   Genes: COQ6 or CYP2E1 or CYP4V2
   Evidence: PMID 9578606, 3024157 Closed in the default model.

7. MAR01928, EC 1.14.15.16
   22beta-hydroxycholesterol + H+ + NADPH + O2 => 20alpha,22beta dihydroxycholesterol + H2O + NADP+  (mitochondria)
   Genes: CYP11A1
   Evidence: PMID 3024157, 9578606 Closed in the default model.

8. MAR01929, EC 1.14.15.16
   20alpha,22beta dihydroxycholesterol + H+ + NADPH + O2 => 2 H2O + isocaproic-aldehyde + NADP+ + pregnenolone  (mitochondria)
   Genes: CYP11A1
   Evidence: PMID 9578606, 3024157 Closed in the default model.

9. MAR07935, EC 1.14.15.6
   cholesterol + H+ + NADPH + 2 O2 => 2 H2O + isocaproic-aldehyde + NADP+ + pregnenolone  (mitochondria)
   Genes: CYP11A1

10. Formation of 21-hydroxypregnenolone, EC 1.14.99.10
   H+ + NADPH + O2 + pregnenolone => 21-hydroxypregnenolone + H2O + NADP+  (cytosol)
   Genes: CYP21A2 Closed in the default model.

11. Formation of 11-deoxycorticosterone, EC 1.1.1.145, 5.3.3.1
   21-hydroxypregnenolone + NAD+ => 11-deoxycorticosterone + H+ + NADH  (cytosol)
   Genes: HSD3B1 or HSD3B2

12. MAR01948, EC 1.14.99.10
   17alpha-hydroxypregnenolone + H+ + NADPH + O2 => 17alpha,21-dihydroxypregnenolone + H2O + NADP+  (cytosol)
   Genes: CYP21A2 Closed in the default model.

13. MAR01949, EC 1.1.1.145, 5.3.3.1
   17alpha,21-dihydroxypregnenolone + NAD+ => 11-deoxycortisol + H+ + NADH  (cytosol)
   Genes: HSD3B1 or HSD3B2 Closed in the default model.

14. MAR01990, EC 1.14.99.10
   cortisol + H2O + NADP+ => 21-deoxycortisol + H+ + NADPH + O2  (cytosol)
   Genes: CYP21A2

15. MAR01991, EC 1.14.99.9
   21-deoxycortisol + H2O + NADP+ => 11beta-hydroxyprogesterone + H+ + NADPH + O2  (cytosol)
   Genes: CYP17A1

16. MAR01992, EC 1.14.99.10
   11beta-hydroxyprogesterone + H+ + NADPH + O2 => corticosterone + H2O + NADP+  (cytosol)
   Genes: CYP21A2

17. MAR02003, EC 1.1.1.213
   3alpha-hydroxy-5alpha-pregnan-20-one + NADP+ => 5alpha-pregnane-3,20-dione + H+ + NADPH  (cytosol)
   Genes: AKR1C2 or AKR1C1 or AKR1C3 or AKR1C4 Closed in the default model.

18. MAR02002, EC 1.3.1.30
   5alpha-pregnane-3,20-dione + NADP+ <=> H+ + NADPH + progesterone  (cytosol)
   Genes: SRD5A3 or SRD5A1 or SRD5A2

19. MAR01993, EC 1.14.15.4
   H+ + NADPH + O2 + progesterone => 11beta-hydroxyprogesterone + H2O + NADP+  (cytosol)
   Genes: CYP11B1 or CYP11B2 Closed in the default model.

20. MAR02007, EC 1.14.99.10
   H+ + NADPH + O2 + progesterone => 11-deoxycorticosterone + H2O + NADP+  (cytosol)
   Genes: CYP21A2
   Evidence: PMID 3487786, 3038528 Closed in the default model.

21. MAR07976
   H+ + NADPH + progesterone => 20alpha-hydroxy-4-pregnen-3-one + NADP+  (cytosol)
   Genes: AKR1C1

22. MAR10066
   20alpha-hydroxy-4-pregnen-3-one + NAD+ => H+ + NADH + progesterone  (cytosol)
   Genes: AKR1C1
   Evidence: PMID 11013348, 6935192, 10557352, 8172618 Closed in the default model.

23. MAR02004, EC 1.1.1.50
   5alpha-pregnane-3,20-dione + H+ + NADH <=> allopregnanolone + NAD+  (cytosol)
   Genes: AKR1C4
   Evidence: PMID 12416991

24. MAR02005, EC 1.14.99.10
   allopregnanolone + H+ + NADH + O2 => 21-hydroxyallopregnanolone + H2O + NAD+  (cytosol)
   Genes: CYP21A2
   Evidence: PMID 12376740

25. MAR02009, EC 1.14.15.4
   11-deoxycorticosterone + H+ + NADPH + O2 => corticosterone + H2O + NADP+  (mitochondria)
   Genes: CYP11B1 or CYP11B2
   Evidence: PMID 2592361, 1741400 Closed in the default model.

26. MAR02010, EC 1.14.15.5
   corticosterone + H+ + NADPH + O2 => 18-hydroxycorticosterone + H2O + NADP+  (mitochondria)
   Genes: CYP11B2
   Evidence: PMID 2592361, 2256920 Closed in the default model.

27. MAR02011, EC 1.14.15.5
   18-hydroxycorticosterone + H+ + NADPH + O2 => aldosterone + 2 H2O + NADP+  (mitochondria)
   Genes: CYP11B2
   Evidence: PMID 2592361, 2256920 Closed in the default model.

28. MAR04766, EC 2.4.1.17
   bilirubin + 2 UDP-glucuronate => bilirubin-bisglucuronoside + 2 UDP  (endoplasmic reticulum)
   Genes: UGT2B10 or UGT2A3 or UGT2B28 or UGT3A1 or UGT2B4 or UGT1A6 or UGT3A2 or UGT2B7 or UGT2A1 or UGT2B15 or UGT2B17 or UGT2B11 or UGT1A5 or UGT1A9 or UGT1A1 or UGT1A8 or UGT1A10 or UGT1A3 or UGT1A7 or UGT1A4
   Evidence: PMID 10575553, 12920162, 16399341 Closed in the default model.

29. MAR06795, EC 1.11.1.8
   2 3,5-diiodo-L-tyrosine + H2O2 => dehydroalanine + 2 H2O + thyroxine  (cytosol)
   Genes: TPO Closed in the default model.

30. MAR06796, EC 1.11.1.8
   3,5-diiodo-L-tyrosine + 3-iodo-L-tyrosine + H2O2 => dehydroalanine + 2 H2O + triiodothyronine  (cytosol)
   Genes: TPO Closed in the default model.

31. MAR07930, EC 5.3.3.1
   NAD+ + pregnenolone => H+ + NADH + progesterone  (cytosol)
   Genes: HSD3B1 or HSD3B2

32. MAR07934, EC 1.14.15.5
   11-deoxycorticosterone + H+ + NADPH + 2 O2 => aldosterone + 2 H2O + NADP+  (mitochondria)
   Genes: CYP11B2

33. MAR07936, EC 1.14.99.9
   17alpha-hydroxypregnenolone + H+ + NADPH + 0.5 O2 => acetaldehyde + dehydroepiandrosterone + H2O + NADP+  (endoplasmic reticulum)
   Genes: CYP17A1 Closed in the default model.

34. MAR07954, EC 5.3.3.1
   dehydroepiandrosterone + NAD+ => 4-androstene-3,17-dione + H+ + NADH  (endoplasmic reticulum)
   Genes: HSD3B1 or HSD3B2 Closed in the default model.

35. MAR07940
   4-androstene-3,17-dione + NADPH + 2 O2 => estrone + formate + 2 H2O + NADP+  (endoplasmic reticulum)
   Genes: CYP3A43 or CYP2D6 or CYP3A5 or CYP2C18 or CYP2E1 or CYP2J2 or CYP19A1 or CYP1B1 or CYP2C9 or CYP2C8 or CYP1A1 or CYP1A2 or CYP4B1 or CYP2U1 or CYP3A4 or CYP3A7 or CYP2S1 or CYP4F11 or CYP4Z1 or CYP4F12 or CYP4X1 or CYP4F8 or CYP2B6 or CYP2F1 or CYP2A13 or CYP2A7 or CYP2A6 or CYP3A7-CYP3A51P Closed in the default model.

36. MAR07962, EC 2.4.1.17
   estrone + UDP-glucuronate => estrone-glucuronide + UDP  (endoplasmic reticulum)
   Genes: UGT1A1 or UGT1A8 or UGT1A10 Closed in the default model.

37. MAR07968, EC 1.1.1.62, 1.1.1.64
   estrone + H+ + NADH => estradiol-17beta + NAD+  (endoplasmic reticulum)
   Genes: HSD17B6 or HSD17B2 or HSD17B1 or HSD17B7 or HSD17B12 or HSD17B11 or HSD17B8 Closed in the default model.

38. MAR07648, EC 2.4.1.17
   estradiol-17beta + UDP-glucuronate => estradiol-17beta 3-glucuronide + UDP  (endoplasmic reticulum)
   Genes: UGT2B10 or UGT2A3 or UGT2B28 or UGT3A1 or UGT2B4 or UGT1A6 or UGT3A2 or UGT2B7 or UGT2A1 or UGT2B15 or UGT2B17 or UGT2B11 or UGT1A5 or UGT1A9 or UGT1A1 or UGT1A8 or UGT1A10 or UGT1A3 or UGT1A7 or UGT1A4

39. ESTRr
   estradiol-17beta + H+ + NADPH + O2 => estriol + H2O + NADP+  (endoplasmic reticulum)

40. MAR07984, EC 2.4.1.17
   estriol + UDP-glucuronate => 16-glucuronide-estriol + UDP  (endoplasmic reticulum)
   Genes: UGT2B28 or UGT2B4 or UGT1A1 or UGT1A8 or UGT1A10 Closed in the default model.

41. MAR02041, EC 1.1.1.62, 1.1.1.64
   estrone [endoplasmic reticulum] + H+ [cytosol] + NADPH [endoplasmic reticulum] => estradiol-17beta [endoplasmic reticulum] + NADP+ [endoplasmic reticulum]
   Genes: HSD17B6 or HSD17B2 or HSD17B1 or HSD17B7 or HSD17B12 or HSD17B11 or HSD17B8
   Evidence: PMID 19027824 Closed in the default model.

42. Testicular 17-Beta-Hydroxysteroid Dehydrogenase, EC 1.1.1.62
   estrone + H+ + NADPH => estradiol-17beta + NADP+  (endoplasmic reticulum)
   Genes: HSD17B7
   Evidence: PMID 12732193

43. MAR07955, EC 1.1.1.239
   4-androstene-3,17-dione + H+ + NADH => NAD+ + testosterone  (endoplasmic reticulum)
   Genes: HSD17B6 or HSD17B2 or HSD17B8 Closed in the default model.

44. MAR07941
   NADPH + 2 O2 + testosterone => estradiol-17beta + formate + 2 H2O + NADP+  (endoplasmic reticulum)
   Genes: CYP3A43 or CYP2D6 or CYP3A5 or CYP2C18 or CYP2E1 or CYP2J2 or CYP19A1 or CYP1B1 or CYP2C9 or CYP2C8 or CYP1A1 or CYP1A2 or CYP4B1 or CYP2U1 or CYP3A4 or CYP3A7 or CYP2S1 or CYP4F11 or CYP4Z1 or CYP4F12 or CYP4X1 or CYP4F8 or CYP2B6 or CYP2F1 or CYP2A13 or CYP2A7 or CYP2A6 or CYP3A7-CYP3A51P Closed in the default model.

45. MAR07957, EC 1.14.14.1
   H+ + NADPH + O2 + testosterone => 19-hydroxytestosterone + H2O + NADP+  (endoplasmic reticulum)
   Genes: CYP3A43 or CYP2D6 or CYP3A5 or CYP2C18 or CYP2E1 or CYP2J2 or CYP19A1 or CYP1B1 or CYP2C9 or CYP2C8 or CYP1A1 or CYP1A2 or CYP4B1 or CYP2U1 or CYP3A4 or CYP3A7 or CYP2C19 or CYP2S1 or CYP4F11 or CYP4Z1 or CYP4F12 or CYP4X1 or CYP4F8 or CYP2B6 or CYP2F1 or CYP2A13 or CYP2A7 or CYP2A6 or CYP3A7-CYP3A51P Closed in the default model.

46. MAR07958, EC 1.14.14.1
   H+ + NADPH + O2 + testosterone => 6beta-hydroxytestosterone + H2O + NADP+  (endoplasmic reticulum)
   Genes: CYP3A7 or CYP3A7-CYP3A51P Closed in the default model.

47. MAR07959, EC 2.4.1.17
   testosterone + UDP-glucuronate => testosterone glucuronide + UDP  (endoplasmic reticulum)
   Genes: UGT2B28 or UGT2B7 or UGT2B17 or UGT1A1 or UGT1A8 or UGT1A10 Closed in the default model.

48. MAR07939, EC 5.3.3.1
   17alpha-hydroxypregnenolone + NAD+ => 17alpha-hydroxyprogesterone + H+ + NADH  (endoplasmic reticulum)
   Genes: HSD3B1 or HSD3B2 Closed in the default model.

49. MAR07928, EC 1.14.99.10
   17alpha-hydroxyprogesterone + H+ + NADPH + O2 => 11-deoxycortisol + H2O + NADP+  (endoplasmic reticulum)
   Genes: CYP21A2 Closed in the default model.

50. MAR07938, EC 1.14.99.9
   17alpha-hydroxyprogesterone + H+ + NADPH + 0.5 O2 => 4-androstene-3,17-dione + acetaldehyde + H2O + NADP+  (endoplasmic reticulum)
   Genes: CYP17A1

51. MAR07942, EC 1.1.1.146
   cortisone + H+ + NADPH => cortisol + NADP+  (endoplasmic reticulum)
   Genes: HSD11B1 Closed in the default model.

52. RE2768R, EC 2.3.1.65
   cortisol + H+ + NADPH => 11beta-hydroxyandrost-4-ene-3,17-dione + acetaldehyde + H2O + NADP+  (endoplasmic reticulum)
   Genes: CYP17A1
   Evidence: PMID 10049998

53. MAR07943, EC 1.1.1.-
   cortisone + H+ + NADH => cortisol + NAD+  (endoplasmic reticulum)
   Genes: HSD11B2 Closed in the default model.

54. MAR07945, EC 3.1.6.2
   estrone 3-sulfate + H2O => estrone + H+ + sulfate  (endoplasmic reticulum)
   Genes: STS Closed in the default model.

55. MAR07948, EC 3.1.6.2
   H2O + pregnenolone sulfate => H+ + pregnenolone + sulfate  (endoplasmic reticulum)
   Genes: STS Closed in the default model.

56. MAR07931, EC 5.3.3.1
   NAD+ + pregnenolone => H+ + NADH + progesterone  (endoplasmic reticulum)
   Genes: HSD3B1 or HSD3B2

57. MAR07932, EC 1.14.99.10
   H+ + NADPH + O2 + progesterone => 11-deoxycorticosterone + H2O + NADP+  (endoplasmic reticulum)
   Genes: CYP21A2 Closed in the default model.

58. MAR07937, EC 1.14.99.9
   H+ + NADPH + O2 + progesterone => 17alpha-hydroxyprogesterone + H2O + NADP+  (endoplasmic reticulum)
   Genes: CYP17A1

59. MAR07950, EC 3.1.6.2
   cholesterol-sulfate + H2O => cholesterol + H+ + sulfate  (endoplasmic reticulum)
   Genes: STS Closed in the default model.

60. MAR07952, EC 3.1.6.2
   dehydroepiandrosterone sulfate + H2O => dehydroepiandrosterone + H+ + sulfate  (endoplasmic reticulum)
   Genes: STS Closed in the default model.

61. MAR07965, EC 2.4.1.17
   androsterone + UDP-glucuronate => androsterone-glucuronide + UDP  (endoplasmic reticulum)
   Genes: UGT2B28 or UGT2B7 or UGT2B17 or UGT1A1 or UGT1A8 or UGT1A10

62. MAR07970, EC 1.1.1.270
   androsterone + H+ + NADPH + 1.5 O2 => 16alpha-hydroxydehydroepiandrosterone + 2 H2O + NADP+  (endoplasmic reticulum)
   Genes: HSD17B7

63. MAR07971, EC 5.3.3.1
   16alpha-hydroxydehydroepiandrosterone + H+ + NADH => 5alpha-androstane-3,17-dione + H2O + NAD+  (endoplasmic reticulum)
   Genes: HSD3B1 or HSD3B2

64. MAR07972, EC 5.3.3.1
   16alpha-hydroxydehydroepiandrosterone + H+ + NADPH => 5alpha-androstane-3,17-dione + H2O + NADP+  (endoplasmic reticulum)
   Genes: HSD3B1 or HSD3B2 Closed in the default model.

65. MAR07973, EC 5.3.3.1
   17alpha-hydroxypregnenolone + NAD+ => 17alpha-hydroxyprogesterone + H+ + NADH  (cytosol)
   Genes: HSD3B1 or HSD3B2 Closed in the default model.

66. MAR01989, EC 1.14.15.4
   17alpha-hydroxyprogesterone + H+ + NADPH + O2 => 21-deoxycortisol + H2O + NADP+  (cytosol)
   Genes: CYP11B1 or CYP11B2 Closed in the default model.

67. MAR07974, EC 2.8.2.14
   5-alpha-dihydrotestosterone + PAPS => 5alpha-dihydrotestosterone-sulfate + H+ + PAP  (cytosol)
   Genes: SULT2A1 Closed in the default model.

68. MAR07978, EC 2.8.2.14
   PAPS + testosterone => H+ + PAP + testosterone sulfate  (cytosol)
   Genes: SULT2A1 Closed in the default model.

69. MAR07980, EC 2.4.1.17
   etiocholanolone + UDP-glucuronate => etiocholan-3alpha-ol-17-one 3-glucuronide + UDP  (endoplasmic reticulum)
   Genes: UGT1A1 or UGT1A8 or UGT1A10

70. MAR07987, EC 2.4.1.17
   5-alpha-dihydrotestosterone + UDP-glucuronate => 5alpha-dihydrotestosterone-glucuronide + UDP  (endoplasmic reticulum)
   Genes: UGT2B28 or UGT2B4 or UGT1A1 or UGT1A8 or UGT1A10 Closed in the default model.

71. UDP-Glucuronosyltransferase 1-10 Precursor, Microsomal, EC 2.4.1.17
   bilirubin + UDP-glucuronate <=> bilirubin-monoglucuronoside + UDP  (endoplasmic reticulum)
   Genes: UGT1A8
   Evidence: PMID 7945246

72. Hydroxylation of Androst-4-Ene-3, 17-Dione, EC 1.14.14.1
   4-androstene-3,17-dione + H+ + NADPH + O2 => H2O + NADP+ + 19-Hydroxyandrost-4-Ene-3,17-Dione  (cytosol)
   Genes: CYP2D6
   Evidence: PMID 21962087 Closed in the default model.

73. ESTR2r, EC 6.2.1.2
   16alpha-hydroxyestrone + H+ + NADH => estriol + NAD+  (endoplasmic reticulum) Closed in the default model.

Genes: ACAA1, EHHADH, HSD17B4, HSD17B10, HADHA, HADH, STS, STARD7, STARD8, STARD13, STAR, STARD9, STARD4, STARD5, STARD6, STARD10, COQ6, CYP2E1, CYP4V2, CYP11A1, CYP21A2, HSD3B1, HSD3B2, CYP11B1, CYP11B2, CYP17A1, SRD5A3, SRD5A1, SRD5A2, AKR1C2, AKR1C1, AKR1C3, AKR1C4, UGT2B10, UGT2A3, UGT2B28, UGT3A1, UGT2B4, UGT1A6, UGT3A2, UGT2B7, UGT2A1, UGT2B15, UGT2B17, UGT2B11, UGT1A5, UGT1A9, UGT1A1, UGT1A8, UGT1A10, UGT1A3, UGT1A7, UGT1A4, TPO, CYP3A43, CYP2D6, CYP3A5, CYP2C18, CYP2J2, CYP19A1, CYP1B1, CYP2C9, CYP2C8, CYP1A1, CYP1A2, CYP4B1, CYP2U1, CYP3A4, CYP3A7, CYP2S1, CYP4F11, CYP4Z1, CYP4F12, CYP4X1, CYP4F8, CYP2B6, CYP2F1, CYP2A13, CYP2A7, CYP2A6, CYP3A7-CYP3A51P, HSD11B1, HSD11B2, HSD17B6, HSD17B2, HSD17B8, CYP2C19, HSD17B1, HSD17B7, HSD17B12, HSD17B11, SULT2A1

Subsystem: Steroid metabolism